One subsystem of AGORA2 Bifidobacterium animalis lactis BB 12, a genome-scale metabolic model of Bifidobacterium animalis lactis BB 12, version 2.01: 3 reactions and 6 genes.

- L-Arogenate + NAD+ ⇌ CO2 + NADH + L-tyrosine in the cytosol. Arogenate dehydrogenase (NAD+) (EC 1.3.1.43), encoded by 552531.3.24_22.peg.
- L-Arogenate + NADP+ ⇌ CO2 + NADPH + L-tyrosine in the cytosol. Arogenate dehydrogenase (NADP+) (EC 1.3.1.78), encoded by 552531.5.peg.22.
- 2-Oxoglutarate + L-tyrosine ⇌ 3-(4-hydroxyphenyl)pyruvate + L-glutamate in the cytosol. Tyrosine Transaminase (EC 2.6.1.1, 2.6.1.5, 2.6.1.57, 2.6.1.9), encoded by 552531.3.145_21.peg or 552531.3.746_21_16.peg or 552531.3.746_21_16.peg or 552531.3.799_21.peg or 552531.3.99_20.peg.

Subsystem: Tyrosine metabolism